GSMN_TB (opencobra/m_model_collection): Reactions with no subsystem (part 4 of 4)
Organism: Mycobacterium tuberculosis H37Rv
797 reactions and 726 genes.

552. R545
   ATP + COA + EICOSANOATE -> PPi + EICOSANOYL-COA + AMP  (cytosol)
   Genes: fadD34 [Rv0035] or fadD10 [Rv0099] or fadD7 [Rv0119] or fadD5 [Rv0166] or fadD4 [Rv0214] or fadD2 [Rv0270] or Rv0275c or fadD30 [Rv0404] or fadD8 [Rv0551c] or Rv0852 or fadD14 [Rv1058] or fadD21 [Rv1185c] or fadD36 [Rv1193] or fadD6 [Rv1206] or mbtM [Rv1345] or fadD12 [Rv1427c] or fadD25 [Rv1521] or fadD24 [Rv1529] or fadD1 [Rv1750c] or fadD31 [Rv1925] or fadD15 [Rv2187] or fadD35 [Rv2505c] or fadD9 [Rv2590] or fadD26 [Rv2930] or fadD28 [Rv2941] or fadD22 [Rv2948c] or fadD29 [Rv2950c] or fadD13 [Rv3089] or fadD17 [Rv3506] or fadD18 [Rv3513c] or fadD19 [Rv3515c] or fadD3 [Rv3561] or fadD32 [Rv3801c] or fadD23 [Rv3826]

553. R548
   ATP + COA + HEXACOSANOATE -> PPi + HEXACOSANOYL-COA + AMP  (cytosol)
   Genes: fadD34 [Rv0035] or fadD10 [Rv0099] or fadD7 [Rv0119] or fadD5 [Rv0166] or fadD4 [Rv0214] or fadD2 [Rv0270] or Rv0275c or fadD30 [Rv0404] or fadD8 [Rv0551c] or Rv0852 or fadD14 [Rv1058] or fadD21 [Rv1185c] or fadD36 [Rv1193] or fadD6 [Rv1206] or mbtM [Rv1345] or fadD12 [Rv1427c] or fadD25 [Rv1521] or fadD24 [Rv1529] or fadD1 [Rv1750c] or fadD31 [Rv1925] or fadD15 [Rv2187] or fadD35 [Rv2505c] or fadD9 [Rv2590] or fadD26 [Rv2930] or fadD28 [Rv2941] or fadD22 [Rv2948c] or fadD29 [Rv2950c] or fadD13 [Rv3089] or fadD17 [Rv3506] or fadD18 [Rv3513c] or fadD19 [Rv3515c] or fadD3 [Rv3561] or fadD32 [Rv3801c] or fadD23 [Rv3826]

554. R541
   HEXADECANOATE + ATP + COA -> PPi + HEXADECANOYL-COA + AMP  (cytosol)
   Genes: fadD34 [Rv0035] or fadD10 [Rv0099] or fadD7 [Rv0119] or fadD5 [Rv0166] or fadD4 [Rv0214] or fadD2 [Rv0270] or Rv0275c or fadD30 [Rv0404] or fadD8 [Rv0551c] or Rv0852 or fadD14 [Rv1058] or fadD21 [Rv1185c] or fadD36 [Rv1193] or fadD6 [Rv1206] or mbtM [Rv1345] or fadD12 [Rv1427c] or fadD25 [Rv1521] or fadD24 [Rv1529] or fadD1 [Rv1750c] or fadD31 [Rv1925] or fadD15 [Rv2187] or fadD35 [Rv2505c] or fadD9 [Rv2590] or fadD26 [Rv2930] or fadD28 [Rv2941] or fadD22 [Rv2948c] or fadD29 [Rv2950c] or fadD13 [Rv3089] or fadD17 [Rv3506] or fadD18 [Rv3513c] or fadD19 [Rv3515c] or fadD3 [Rv3561] or fadD32 [Rv3801c] or fadD23 [Rv3826]

555. R574
   MAG -> 0.1 9-OCTADECENOATE + 0.1 tetracosanoate + 0.1 OCTADECANOATE + 0.1 NONADECANOATE + 0.1 EICOSANOATE + GL + 0.2 HEXADECANOATE + 0.1 HEXACOSANOATE + 0.1 PENTADECANOATE  (cytosol)
   Genes: Rv0183 or Rv2854

556. R1
   GL + ATP -> ADP + GL3P  (cytosol)
   Genes: glpK [Rv3696c]

557. R592
   CDPDG + GL3P <-> PGP + CMP  (cytosol)
   Genes: pgsA3 [Rv2746c]

558. R593
   PGP -> PI + PG  (cytosol)
   Genes: unknown gene

559. CL
   0.647 PG + 0.647 CDPDG -> 0.647 CMP + CL  (cytosol)
   Genes: pgsA2 [Rv1822]

560. R2
   GL + NADP <-> NADPH + T3  (cytosol)
   Genes: gpdA2 [Rv2982c] or Rv0564 or adhC [Rv3045]

561. R3
   GL + NAD <-> T3 + NADH  (cytosol)
   Genes: adhE1 [Rv0162c]

562. R5
   T3 + NAD -> DGLYCERATE + NADH  (cytosol)
   Genes: aldC [Rv2858c] or Rv0458

563. R6
   DGLYCERATE + ATP -> ADP + 3PG  (cytosol)
   Genes: Rv2205c

564. R247
   NAD + 3PG -> PHP + NADH  (cytosol)
   Genes: serA1 [Rv2996c]

565. R551
   NONADECANOATE + ATP + COA -> PPi + NONADECANOYL-COA + AMP  (cytosol)
   Genes: fadD34 [Rv0035] or fadD10 [Rv0099] or fadD7 [Rv0119] or fadD5 [Rv0166] or fadD4 [Rv0214] or fadD2 [Rv0270] or Rv0275c or fadD30 [Rv0404] or fadD8 [Rv0551c] or Rv0852 or fadD14 [Rv1058] or fadD21 [Rv1185c] or fadD36 [Rv1193] or fadD6 [Rv1206] or mbtM [Rv1345] or fadD12 [Rv1427c] or fadD25 [Rv1521] or fadD24 [Rv1529] or fadD1 [Rv1750c] or fadD31 [Rv1925] or fadD15 [Rv2187] or fadD35 [Rv2505c] or fadD9 [Rv2590] or fadD26 [Rv2930] or fadD28 [Rv2941] or fadD22 [Rv2948c] or fadD29 [Rv2950c] or fadD13 [Rv3089] or fadD17 [Rv3506] or fadD18 [Rv3513c] or fadD19 [Rv3515c] or fadD3 [Rv3561] or fadD32 [Rv3801c] or fadD23 [Rv3826]

566. R543
   ATP + OCTADECANOATE + COA -> PPi + OCTADECANOYL-COA + AMP  (cytosol)
   Genes: fadD34 [Rv0035] or fadD10 [Rv0099] or fadD7 [Rv0119] or fadD5 [Rv0166] or fadD4 [Rv0214] or fadD2 [Rv0270] or Rv0275c or fadD30 [Rv0404] or fadD8 [Rv0551c] or Rv0852 or fadD14 [Rv1058] or fadD21 [Rv1185c] or fadD36 [Rv1193] or fadD6 [Rv1206] or mbtM [Rv1345] or fadD12 [Rv1427c] or fadD25 [Rv1521] or fadD24 [Rv1529] or fadD1 [Rv1750c] or fadD31 [Rv1925] or fadD15 [Rv2187] or fadD35 [Rv2505c] or fadD9 [Rv2590] or fadD26 [Rv2930] or fadD28 [Rv2941] or fadD22 [Rv2948c] or fadD29 [Rv2950c] or fadD13 [Rv3089] or fadD17 [Rv3506] or fadD18 [Rv3513c] or fadD19 [Rv3515c] or fadD3 [Rv3561] or fadD32 [Rv3801c] or fadD23 [Rv3826]

567. R549
   PENTADECANOATE + ATP + COA -> PENTADECANOYL-COA + PPi + AMP  (cytosol)
   Genes: fadD34 [Rv0035] or fadD10 [Rv0099] or fadD7 [Rv0119] or fadD5 [Rv0166] or fadD4 [Rv0214] or fadD2 [Rv0270] or Rv0275c or fadD30 [Rv0404] or fadD8 [Rv0551c] or Rv0852 or fadD14 [Rv1058] or fadD21 [Rv1185c] or fadD36 [Rv1193] or fadD6 [Rv1206] or mbtM [Rv1345] or fadD12 [Rv1427c] or fadD25 [Rv1521] or fadD24 [Rv1529] or fadD1 [Rv1750c] or fadD31 [Rv1925] or fadD15 [Rv2187] or fadD35 [Rv2505c] or fadD9 [Rv2590] or fadD26 [Rv2930] or fadD28 [Rv2941] or fadD22 [Rv2948c] or fadD29 [Rv2950c] or fadD13 [Rv3089] or fadD17 [Rv3506] or fadD18 [Rv3513c] or fadD19 [Rv3515c] or fadD3 [Rv3561] or fadD32 [Rv3801c] or fadD23 [Rv3826]

568. R547
   ATP + tetracosanoate + COA -> PPi + TETRACOSANOYL-COA + AMP  (cytosol)
   Genes: fadD34 [Rv0035] or fadD10 [Rv0099] or fadD7 [Rv0119] or fadD5 [Rv0166] or fadD4 [Rv0214] or fadD2 [Rv0270] or Rv0275c or fadD30 [Rv0404] or fadD8 [Rv0551c] or Rv0852 or fadD14 [Rv1058] or fadD21 [Rv1185c] or fadD36 [Rv1193] or fadD6 [Rv1206] or mbtM [Rv1345] or fadD12 [Rv1427c] or fadD25 [Rv1521] or fadD24 [Rv1529] or fadD1 [Rv1750c] or fadD31 [Rv1925] or fadD15 [Rv2187] or fadD35 [Rv2505c] or fadD9 [Rv2590] or fadD26 [Rv2930] or fadD28 [Rv2941] or fadD22 [Rv2948c] or fadD29 [Rv2950c] or fadD13 [Rv3089] or fadD17 [Rv3506] or fadD18 [Rv3513c] or fadD19 [Rv3515c] or fadD3 [Rv3561] or fadD32 [Rv3801c] or fadD23 [Rv3826]

569. R588
   PA + CTP <-> PPi + CDPDG  (cytosol)
   Genes: cdsA [Rv2881c]

570. R157
   SMMALONYLCOA <-> RMMALONYLCOA  (cytosol)
   Genes: unknown gene

571. R158
   RMMALONYLCOA + 0.001 COB-III -> SUCCOA  (cytosol)
   Genes: mutA [Rv1492] and mutB [Rv1493]

572. R159
   SUCCOA + 0.001 COB-III -> RMMALONYLCOA  (cytosol)
   Genes: mutA [Rv1492] and mutB [Rv1493]

573. R239
   HSER + SUCCOA <-> OSLHSER + COA  (cytosol)
   Genes: unknown gene

574. R256
   OSLHSER -> SUCC + OBUT + NH3  (cytosol)
   Genes: metB [Rv1079]

575. R414
   SHCHC -> OSB  (cytosol)
   Genes: unknown gene

576. R415
   OSB + ATP + COA -> PPi + OSBCOA + AMP  (cytosol)
   Genes: menE [Rv0542c] and menC [Rv0553]

577. R416
   OSBCOA -> COA + DHN  (cytosol)
   Genes: menB [Rv0548c]

578. R465
   TYR -> TS-COSH-TYR  (cytosol)
   Genes: unknown gene

579. R268
   HISOLP -> PI + HISOL  (cytosol)
   Genes: hisB [Rv1601]

580. R269
   2 NAD + HISOL -> HIS + 2 NADH  (cytosol)
   Genes: hisD [Rv1599]

581. R474
   THI -> AHMMP + HEMT  (cytosol)
   Genes: unknown gene

582. R108
   METTHF + FADH2 -> MTHF + FAD  (cytosol)
   Genes: unknown gene

583. R236
   SDAPIM -> SUCC + DAPIM  (cytosol)
   Genes: dapE [Rv1202]

584. R237
   DAPIM <-> MDAPIM  (cytosol)
   Genes: dapF [Rv2726c]

585. R238
   MDAPIM -> CO2 + LYS  (cytosol)
   Genes: lysA [Rv1293]

586. R182
   LYS -> CO2 + CADA  (cytosol)
   Genes: Rv2531c

587. R903
   CADA + H -> LYS  (cytosol)
   Genes: unknown gene

588. R146
   ORN -> CO2 + PTRSC  (cytosol)
   Genes: Rv2531c

589. R147
   SAM + PTRSC -> SPRMD + 5MTA  (cytosol)
   Genes: speE [Rv2601]

590. R332
   PI + 5MTA -> AD + MTR1P  (cytosol)
   Genes: Rv0535

591. R202
   NADPH + NADH + 2 P5C <-> 2 PRO + NAD + NADP  (cytosol)
   Genes: proC [Rv0500]

592. R138
   PRO + FAD -> FADH2 + P5C  (cytosol)
   Genes: Rv1188

593. R208
   2 ATP + CO2 + GLN -> CAP + GLU + 2 ADP + PI  (cytosol)
   Genes: carA [Rv1383] and carB [Rv1384]

594. R288
   CAP + ASP -> PI + CAASP  (cytosol)
   Genes: pyrB [Rv1380]

595. R289
   CAASP <-> DOROA  (cytosol)
   Genes: pyrC [Rv1381]

596. R290
   DOROA + O2 -> OROA + H2O2  (cytosol)
   Genes: pyrD [Rv2139]

597. R226
   GLN + ASP + ATP -> ASN + PPi + GLU + AMP  (cytosol)
   Genes: asnB [Rv2201]

598. R177
   ASN -> ASP + NH3  (cytosol)
   Genes: ansA [Rv1538c]

599. R176
   ASP -> bALA + CO2  (cytosol)
   Genes: panD [Rv3601c]

600. R227
   ASP + ATP -> ASP4P + ADP  (cytosol)
   Genes: ask [Rv3709c]

601. R228
   NADPH + ASP4P -> PI + NADP + ASPSA  (cytosol)
   Genes: asd [Rv3708c]

602. R229
   NADPH + ASPSA -> HSER + NADP  (cytosol)
   Genes: thrA [Rv1294]

603. R230
   HSER + ATP -> ADP + PHSER  (cytosol)
   Genes: thrB [Rv1296]

604. R231
   PHSER -> PI + THR  (cytosol)
   Genes: thrC [Rv1295]

605. R178
   THR + NAD -> NADH + 2A3KB  (cytosol)
   Genes: mscR [Rv2259]

606. R179
   2A3KB -> CO2 + AMINOACETONE  (cytosol)
   Genes: unknown gene

607. R180
   AMINOACETONE + NADH -> NAD + 1-AMINO-PROPAN-2-OL  (cytosol)
   Genes: unknown gene

608. R215
   THR -> OBUT + NH3  (cytosol)
   Genes: ilvA [Rv1559]

609. R363
   ASP + O2 -> ISUCC + H2O2  (cytosol)
   Genes: nadB [Rv1595]

610. R295
   UTP + GLN + ATP -> PI + CTP + GLU + ADP  (cytosol)
   Genes: pyrG [Rv1699]

611. R306
   CDP + ATP <-> CTP + ADP  (cytosol)
   Genes: ndkA [Rv2445c]

612. RNA
   0.641 UTP + 0.708 CTP + 1.98 ATP + 1.13 GTP -> 3.21 PPi + 1.25 PI + 1.25 ADP + RNA  (cytosol)
   Genes: unknown gene

613. R899
   PEP -> PYR + F6P  (cytosol)
   Genes: unknown gene

614. R900
   PEP -> F1P + PYR  (cytosol)
   Genes: unknown gene

615. R8
   F1P -> T3 + DHAP  (cytosol)
   Genes: fba [Rv0363c]

616. R901
   PEP -> PYR + MAN6P  (cytosol)
   Genes: unknown gene

617. R902
   PEP -> PYR + TRE6P  (cytosol)
   Genes: unknown gene

618. R31
   TRE6P -> PI + TRE  (cytosol)
   Genes: otsB2 [Rv3372]

619. R137
   SUCCSAL + NADP -> NADPH + SUCC  (cytosol)
   Genes: gabD1 [Rv0234c] or gabD2 [Rv1731]

620. R102
   ICIT -> SUCC + GLX  (cytosol)
   Genes: icl1 [Rv0467] or (aceAa [Rv1915] and aceAb [Rv1916])

621. R13
   MAN1P + GTP -> PI + GDPMAN  (cytosol)
   Genes: manB [Rv3264c]

622. R15
   GDPMAN -> GDPDHDOMAN  (cytosol)
   Genes: gca [Rv0112] or gmdA [Rv1511]

623. R16
   GDPDHDOMAN -> GDPDHDOGAL  (cytosol)
   Genes: epiA [Rv1512]

624. R17
   NADPH + GDPDHDOGAL -> GDPFUC + NADP  (cytosol)
   Genes: epiA [Rv1512]

625. R18
   GLAC + ATP -> GAL1P + ADP  (cytosol)
   Genes: galK [Rv0620]

626. R19
   GAL1P + UTP -> PPi + UDPGAL  (cytosol)
   Genes: Rv0619 or galT [Rv0618]

627. R20
   UDPG <-> UDPGAL  (cytosol)
   Genes: galE1 [Rv3634c] or galE2 [Rv0501] or galE3 [Rv0536]

628. R711
   UDPGAL -> UDPGALF  (cytosol)
   Genes: glf [Rv3809c]

629. R128
   PI + 4 H + ADP <-> ATP  (cytosol)
   Genes: atpA [Rv1308] and atpB [Rv1304] and atpC [Rv1311] and atpD [Rv1310] and atpE [Rv1305] and atpF [Rv1306] and atpG [Rv1309] and atpH [Rv1307]

630. R129
   ATP -> PI + ADP  (cytosol)
   Genes: mgtC [Rv1811]

631. R130
   PPi -> 2 PI  (cytosol)
   Genes: ppa [Rv3628]

632. R131
   PPi -> 2 PI + H  (cytosol)
   Genes: ppa [Rv3628]

633. R134
   2 H2O2 -> O2  (cytosol)
   Genes: katG [Rv1908c]

634. R260
   SAH -> HCYS + ADN  (cytosol)
   Genes: sahH [Rv3248c]

635. R294
   UDP + ATP <-> UTP + ADP  (cytosol)
   Genes: ndkA [Rv2445c]

636. R21
   UTP + G1P -> PPi + UDPG  (cytosol)
   Genes: galU [Rv0993]

637. R27
   G6P + UDPG -> UDP + TRE6P  (cytosol)
   Genes: otsA [Rv3490]

638. R296
   UTP + ATP + NH3 -> PI + CTP + ADP  (cytosol)
   Genes: pyrG [Rv1699]

639. R307
   ATP + CMP <-> CDP + ADP  (cytosol)
   Genes: cmk [Rv1712]

640. R297
   CDP + O2 + RTHIO -> dCDP + OTHIO  (cytosol)
   Genes: nrdE [Rv3051c] and nrdF2 [Rv3048c]

641. R299
   dCDP + ATP -> dCTP + ADP  (cytosol)
   Genes: ndkA [Rv2445c]

642. R300
   dCTP -> dUTP + NH3  (cytosol)
   Genes: dcd [Rv0321]

643. R301
   dUTP -> dUMP + PPi  (cytosol)
   Genes: dut [Rv2697c]

644. R329
   dUDP + ATP <-> dUTP + ADP  (cytosol)
   Genes: ndkA [Rv2445c]

645. R308
   dCTP -> PPi + dCMP  (cytosol)
   Genes: unknown gene

646. R309
   ATP + dCMP <-> dCDP + ADP  (cytosol)
   Genes: cmk [Rv1712]

647. R310
   NADPH + OTHIO -> NAD + RTHIO  (cytosol)
   Genes: trxB2 [Rv3913]

648. R111
   RTHIO + APS -> H2SO3 + OTHIO + AMP  (cytosol)
   Genes: cysH [Rv2392]

649. R330
   UDP + O2 + RTHIO -> dUDP + OTHIO  (cytosol)
   Genes: nrdE [Rv3051c] and nrdF2 [Rv3048c]

650. R352
   O2 + ADP + RTHIO -> OTHIO + dADP  (cytosol)
   Genes: nrdE [Rv3051c] and nrdF2 [Rv3048c]

651. R359
   O2 + RTHIO + GDP -> OTHIO + dGDP  (cytosol)
   Genes: nrdE [Rv3051c] and nrdF2 [Rv3048c]

652. R327
   dGMP + ATP <-> ADP + dGDP  (cytosol)
   Genes: gmk [Rv1389]

653. R361
   ATP + dGDP <-> ADP + dGTP  (cytosol)
   Genes: ndkA [Rv2445c]

654. R346
   dGTP -> PPi + dGMP  (cytosol)
   Genes: unknown gene

655. R323
   ATP -> PPi + cAMP  (cytosol)
   Genes: cya [Rv1625c]

656. R325
   cAMP -> AMP  (cytosol)
   Genes: unknown gene

657. R324
   GTP -> PPi + cGMP  (cytosol)
   Genes: Rv2435c

658. R326
   cGMP -> GMP  (cytosol)
   Genes: unknown gene

659. R347
   ATP + GTP -> ppGpp + AMP  (cytosol)
   Genes: relA [Rv2583c]

660. R348
   ppGpp -> PPi + GDP  (cytosol)
   Genes: relA [Rv2583c]

661. R351
   ATP + AMP <-> 2 ADP  (cytosol)
   Genes: adk [Rv0733]

662. R358
   ATP + GDP <-> ADP + GTP  (cytosol)
   Genes: ndkA [Rv2445c]

663. R366
   NAM <-> NH3 + NAC  (cytosol)
   Genes: pncA [Rv2043c]

664. R371
   R1P + NAC -> NACD + PI  (cytosol)
   Genes: deoD [Rv3307]

665. R373
   NACD + ATP -> ADP + NACN  (cytosol)
   Genes: pknG [Rv0410c]

666. R372
   R1P + NAM -> PI + NAMD  (cytosol)
   Genes: deoD [Rv3307]

667. R374
   ATP + NAMD -> NAMN + ADP  (cytosol)
   Genes: unknown gene

668. R375
   NAMN + ATP -> PPi + NAD  (cytosol)
   Genes: nadD [Rv2421c]

669. R376
   NADPH + NAD <-> NADH + NADP  (cytosol)
   Genes: pntAa [Rv0155] and pntB [Rv0157] and pntAb [Rv0156]

670. R377
   ATP + NAD -> ADP + NADP  (cytosol)
   Genes: ppnK [Rv1695]

671. R378
   NADP -> PI + NAD  (cytosol)
   Genes: unknown gene

672. R379
   NADPH + NAD -> NADH + NADP  (cytosol)
   Genes: sthA [Rv2713] or lpdA [Rv3303c]

673. R380
   NAD -> NAMN + AMP  (cytosol)
   Genes: nudC [Rv3199c]

674. R381
   GTP -> PPi + D6RP5P + FOR  (cytosol)
   Genes: ribA2 [Rv1415] or ribA1 [Rv1940]

675. R382
   D6RP5P -> NH3 + A6RP5P  (cytosol)
   Genes: ribD [Rv2671] or ribG [Rv1409]

676. R383
   NADPH + A6RP5P -> A6RP5P2 + NADP  (cytosol)
   Genes: ribD [Rv2671] or ribG [Rv1409]

677. R384
   A6RP5P2 -> PI + A6RP  (cytosol)
   Genes: unknown gene

678. R398
   COA -> ACP  (cytosol)
   Genes: acpS [Rv2523c] or pptT [Rv2794c]

679. R399
   GTP -> AHTD + FOR  (cytosol)
   Genes: folE [Rv3609c]

680. R400
   AHTD -> 3 PI + DHP  (cytosol)
   Genes: phoP [Rv0757] and phoR [Rv0758]

681. R401
   DHP -> GLAL + AHHMP  (cytosol)
   Genes: folB [Rv3607c]

682. R402
   AHHMP + ATP -> AHHMD + AMP  (cytosol)
   Genes: folK [Rv3606c]

683. R104
   GLAL + NAD -> NADH + GLYCOLATE  (cytosol)
   Genes: unknown gene

684. R105
   O2 + GLYCOLATE -> GLX + H2O2  (cytosol)
   Genes: Rv1257c

685. R425
   CO2 -> HCO3  (cytosol)
   Genes: canB [Rv3588c] or canA [Rv1284]

686. R461
   GTP -> PPi + PRECURSOR-Z  (cytosol)
   Genes: moaA1 [Rv3109] and moeB2 [Rv3116] and moaC1 [Rv3111]

687. R475
   LLAC + GTP -> 2-PHOSPHO-L-LACTATE + GDP  (cytosol)
   Genes: unknown gene

688. R476
   2-PHOSPHO-L-LACTATE + GTP -> PPi + LPPG  (cytosol)
   Genes: unknown gene

689. R486
   2 COA -> MBT-HOLO  (cytosol)
   Genes: acpS [Rv2523c]

690. R538
   DECANOATE + ATP + COA -> PPi + DECANOYL-COA + AMP  (cytosol)
   Genes: fadD34 [Rv0035] or fadD10 [Rv0099] or fadD7 [Rv0119] or fadD5 [Rv0166] or fadD4 [Rv0214] or fadD2 [Rv0270] or Rv0275c or fadD30 [Rv0404] or fadD8 [Rv0551c] or Rv0852 or fadD14 [Rv1058] or fadD21 [Rv1185c] or fadD36 [Rv1193] or fadD6 [Rv1206] or mbtM [Rv1345] or fadD12 [Rv1427c] or fadD25 [Rv1521] or fadD24 [Rv1529] or fadD1 [Rv1750c] or fadD31 [Rv1925] or fadD15 [Rv2187] or fadD35 [Rv2505c] or fadD9 [Rv2590] or fadD26 [Rv2930] or fadD28 [Rv2941] or fadD22 [Rv2948c] or fadD29 [Rv2950c] or fadD13 [Rv3089] or fadD17 [Rv3506] or fadD18 [Rv3513c] or fadD19 [Rv3515c] or fadD3 [Rv3561] or fadD32 [Rv3801c] or fadD23 [Rv3826]

691. R546
   Docosanoate + ATP + COA -> PPi + DOCOSANOYL-COA + AMP  (cytosol)
   Genes: fadD34 [Rv0035] or fadD10 [Rv0099] or fadD7 [Rv0119] or fadD5 [Rv0166] or fadD4 [Rv0214] or fadD2 [Rv0270] or Rv0275c or fadD30 [Rv0404] or fadD8 [Rv0551c] or Rv0852 or fadD14 [Rv1058] or fadD21 [Rv1185c] or fadD36 [Rv1193] or fadD6 [Rv1206] or mbtM [Rv1345] or fadD12 [Rv1427c] or fadD25 [Rv1521] or fadD24 [Rv1529] or fadD1 [Rv1750c] or fadD31 [Rv1925] or fadD15 [Rv2187] or fadD35 [Rv2505c] or fadD9 [Rv2590] or fadD26 [Rv2930] or fadD28 [Rv2941] or fadD22 [Rv2948c] or fadD29 [Rv2950c] or fadD13 [Rv3089] or fadD17 [Rv3506] or fadD18 [Rv3513c] or fadD19 [Rv3515c] or fadD3 [Rv3561] or fadD32 [Rv3801c] or fadD23 [Rv3826]

692. R643
   COA -> MAS  (cytosol)
   Genes: unknown gene

693. R800
   -> NH3  (cytosol)
   Genes: unknown gene

694. R803
   -> NO2  (cytosol)
   Genes: unknown gene

695. R804
   -> O2  (cytosol)
   Genes: unknown gene

696. R805
   <-> CO2  (cytosol)
   Genes: unknown gene

697. R806
   -> FOR  (cytosol)
   Genes: unknown gene

698. R807
   -> GLYCOLATE  (cytosol)
   Genes: unknown gene

699. R808
   -> AC  (cytosol)
   Genes: unknown gene

700. R809
   -> ACAL  (cytosol)
   Genes: unknown gene

701. R68
   NAD + ACAL -> AC + NADH  (cytosol)
   Genes: Rv0458

702. R73
   NADH + ACAL <-> ETH + NAD  (cytosol)
   Genes: adhA [Rv1862] or adh [Rv1530] or adhE1 [Rv0162c] or adhB [Rv0761c]

703. R74
   NADPH + ACAL <-> ETH + NADP  (cytosol)
   Genes: adhC [Rv3045]

704. R810
   -> AN  (cytosol)
   Genes: unknown gene

705. R811
   -> CITR  (cytosol)
   Genes: unknown gene

706. R812
   -> GL  (cytosol)
   Genes: unknown gene

707. R814
   -> GN  (cytosol)
   Genes: unknown gene

708. R341
   R1P + GN <-> PI + GSN  (cytosol)
   Genes: deoD [Rv3307]

709. R815
   -> HYXN  (cytosol)
   Genes: unknown gene

710. R816
   -> NAC  (cytosol)
   Genes: unknown gene

711. R817
   -> T3  (cytosol)
   Genes: unknown gene

712. R818
   -> Urea  (cytosol)
   Genes: unknown gene

713. R148
   Urea -> CO2 + NH3  (cytosol)
   Genes: ureC [Rv1850] and ureB [Rv1849] and ureA [Rv1848] and ureD [Rv1853] and ureF [Rv1851] and ureG [Rv1852]

714. R819
   -> XAN  (cytosol)
   Genes: unknown gene

715. R342
   R1P + XAN <-> PI + XTSINE  (cytosol)
   Genes: deoD [Rv3307]

716. R343
   XTSINE -> RIB + XAN  (cytosol)
   Genes: unknown gene

717. R7
   RIB + ATP -> R5P + ADP  (cytosol)
   Genes: rbsK [Rv2436]

718. R98
   RIB + ATP -> DR5P + ADP  (cytosol)
   Genes: rbsK [Rv2436]

719. R99
   DR5P -> ACAL + G3P  (cytosol)
   Genes: deoC [Rv0478]

720. R820
   ATP -> ADP + ALA  (cytosol)
   Genes: unknown gene

721. R821
   ATP -> PI + ADP + ARG  (cytosol)
   Genes: unknown gene

722. R822
   ATP -> PI + ASN + ADP  (cytosol)
   Genes: unknown gene

723. R823
   ATP -> ASP + ADP + PI  (cytosol)
   Genes: ansP1 [Rv2127]

724. R824
   ATP -> PI + SUC + ADP  (cytosol)
   Genes: unknown gene

725. R25
   SUC -> GLC + FRU  (cytosol)
   Genes: aglA [Rv2471]

726. R9
   FRU <-> GLC  (cytosol)
   Genes: unknown gene

727. R33
   GLC + ATP -> G6P + ADP  (cytosol)
   Genes: Rv0650

728. R37
   G6P <-> bDG6P  (cytosol)
   Genes: pgi [Rv0946c]

729. R22
   bDG6P <-> IP  (cytosol)
   Genes: ino1 [Rv0046c] or (pgsA1 [Rv2612c] and pgsA2 [Rv1822])

730. R23
   IP -> PI + MI  (cytosol)
   Genes: suhB [Rv2701c]

731. R29
   bDG1P <-> bDG6P  (cytosol)
   Genes: Rv3400

732. R38
   G6P <-> G1P  (cytosol)
   Genes: pgmA [Rv3068c]

733. R35
   GLC + (n)POLYP -> G6P + (n-1)POLYP  (cytosol)
   Genes: ppgK [Rv2702]

734. R132
   (n-1)POLYP + ATP <-> (n)POLYP + ADP  (cytosol)
   Genes: ppk1 [Rv2984]

735. R36
   (n)POLYP + bDGLC -> (n-1)POLYP + bDG6P  (cytosol)
   Genes: ppgK [Rv2702]

736. GLUCAN
   5.5 GLC -> GLUCAN  (cytosol)
   Genes: unknown gene

737. R10
   FRU <-> MAN  (cytosol)
   Genes: unknown gene

738. R825
   ATP -> CELB + PI + ADP  (cytosol)
   Genes: unknown gene

739. R26
   CELB -> 2 bDGLC  (cytosol)
   Genes: bglS [Rv0186]

740. R34
   ATP + bDGLC -> bDG6P + ADP  (cytosol)
   Genes: Rv0650

741. R826
   ATP -> PI + ADP + CYS  (cytosol)
   Genes: ugpE [Rv2834c]

742. R827
   ATP -> PI + ADP + DAPIM  (cytosol)
   Genes: unknown gene

743. R828
   ATP -> DGLU + PI + ADP  (cytosol)
   Genes: unknown gene

744. R829
   ATP -> PI + GLN + ADP  (cytosol)
   Genes: glnH [Rv0411c] and Rv2565

745. R830
   ATP -> PI + GLU + ADP  (cytosol)
   Genes: unknown gene

746. R831
   ATP -> HIS + ADP + PI  (cytosol)
   Genes: glnH [Rv0411c]

747. R832
   ATP -> ILE + ADP + PI  (cytosol)
   Genes: unknown gene

748. R833
   ATP -> PI + LEU + ADP  (cytosol)
   Genes: unknown gene

749. R834
   ATP -> PI + ADP + LYS  (cytosol)
   Genes: unknown gene

750. R835
   ATP -> PI + ADP + MET  (cytosol)
   Genes: unknown gene

751. R836
   ATP -> ADP + MLT + PI  (cytosol)
   Genes: unknown gene

752. R24
   MLT -> 2 GLC  (cytosol)
   Genes: aglA [Rv2471]

753. R28
   PI + MLT -> bDG1P + bDGLC  (cytosol)
   Genes: Rv3401

754. R837
   ATP -> PI + ADP + ORN  (cytosol)
   Genes: ugpB [Rv2833c] and ugpA [Rv2835c] and ugpE [Rv2834c] and ugpC [Rv2832c]

755. R838
   ATP -> 2 PI + ADP  (cytosol)
   Genes: (pstS1 [Rv0934] and pstA2 [Rv0936] and pstC1 [Rv0935] and pstB [Rv0933]) or (pstS2 [Rv0932c] and pstA1 [Rv0930] and pstC2 [Rv0929] and pstB [Rv0933]) or (pstS3 [Rv0928] and pstA1 [Rv0930] and pstS3 [Rv0928] and pstB [Rv0933])

756. R839
   ATP -> PRO + PI + ADP  (cytosol)
   Genes: pstS1 [Rv0934] and pstC1 [Rv0935] and pstA2 [Rv0936] and pstB [Rv0933]

757. R840
   ATP -> PI + RIB + ADP  (cytosol)
   Genes: unknown gene

758. R841
   ATP -> SLF + PI + ADP  (cytosol)
   Genes: cysA1 [Rv2397c] and cysW [Rv2398c] and cysT [Rv2399c] and subI [Rv2400c]

759. R109
   SLF + ATP -> PPi + APS  (cytosol)
   Genes: cysD [Rv1285]

760. R110
   ATP + APS -> PAPS + ADP  (cytosol)
   Genes: Rv1286

761. R842
   ATP -> PI + THR + ADP  (cytosol)
   Genes: unknown gene

762. R843
   ATP -> PI + VAL + ADP  (cytosol)
   Genes: unknown gene

763. R906
   PI -> GL3P  (cytosol)
   Genes: unknown gene

764. R907
   -> PROPANOATE  (cytosol)
   Genes: unknown gene

765. R79
   PROPANOATE + ATP -> ADP + PROPIONYLP  (cytosol)
   Genes: ackA [Rv0409]

766. R81
   PROPANOATE + ATP + COA -> PPi + PROPIONYLCOA + AMP  (cytosol)
   Genes: acs [Rv3667]

767. R908
   -> Hexanoate  (cytosol)
   Genes: unknown gene

768. R537
   Hexanoate + ATP + COA -> PPi + HEXANOYL-COA + AMP  (cytosol)
   Genes: fadD34 [Rv0035] or fadD10 [Rv0099] or fadD7 [Rv0119] or fadD5 [Rv0166] or fadD4 [Rv0214] or fadD2 [Rv0270] or Rv0275c or fadD30 [Rv0404] or fadD8 [Rv0551c] or Rv0852 or fadD14 [Rv1058] or fadD21 [Rv1185c] or fadD36 [Rv1193] or fadD6 [Rv1206] or mbtM [Rv1345] or fadD12 [Rv1427c] or fadD25 [Rv1521] or fadD24 [Rv1529] or fadD1 [Rv1750c] or fadD31 [Rv1925] or fadD15 [Rv2187] or fadD35 [Rv2505c] or fadD9 [Rv2590] or fadD26 [Rv2930] or fadD28 [Rv2941] or fadD22 [Rv2948c] or fadD29 [Rv2950c] or fadD13 [Rv3089] or fadD17 [Rv3506] or fadD18 [Rv3513c] or fadD19 [Rv3515c] or fadD3 [Rv3561] or fadD32 [Rv3801c] or fadD23 [Rv3826]

769. R909
   -> HEXACOSANOATE  (cytosol)
   Genes: unknown gene

770. R910
   -> tetracosanoate  (cytosol)
   Genes: unknown gene

771. R911
   -> TETRADECANOATE  (cytosol)
   Genes: unknown gene

772. R540
   TETRADECANOATE + ATP + COA -> PPi + TETRADECANOYL-COA + AMP  (cytosol)
   Genes: fadD34 [Rv0035] or fadD10 [Rv0099] or fadD7 [Rv0119] or fadD5 [Rv0166] or fadD4 [Rv0214] or fadD2 [Rv0270] or Rv0275c or fadD30 [Rv0404] or fadD8 [Rv0551c] or Rv0852 or fadD14 [Rv1058] or fadD21 [Rv1185c] or fadD36 [Rv1193] or fadD6 [Rv1206] or mbtM [Rv1345] or fadD12 [Rv1427c] or fadD25 [Rv1521] or fadD24 [Rv1529] or fadD1 [Rv1750c] or fadD31 [Rv1925] or fadD15 [Rv2187] or fadD35 [Rv2505c] or fadD9 [Rv2590] or fadD26 [Rv2930] or fadD28 [Rv2941] or fadD22 [Rv2948c] or fadD29 [Rv2950c] or fadD13 [Rv3089] or fadD17 [Rv3506] or fadD18 [Rv3513c] or fadD19 [Rv3515c] or fadD3 [Rv3561] or fadD32 [Rv3801c] or fadD23 [Rv3826]

773. R912
   -> EICOSANOATE  (cytosol)
   Genes: unknown gene

774. R913
   -> PENTADECANOATE  (cytosol)
   Genes: unknown gene

775. R914
   -> HEPTADECANOATE  (cytosol)
   Genes: unknown gene

776. R550
   HEPTADECANOATE + ATP + COA -> PPi + HEPTADECANOYL-COA + AMP  (cytosol)
   Genes: fadD34 [Rv0035] or fadD10 [Rv0099] or fadD7 [Rv0119] or fadD5 [Rv0166] or fadD4 [Rv0214] or fadD2 [Rv0270] or Rv0275c or fadD30 [Rv0404] or fadD8 [Rv0551c] or Rv0852 or fadD14 [Rv1058] or fadD21 [Rv1185c] or fadD36 [Rv1193] or fadD6 [Rv1206] or mbtM [Rv1345] or fadD12 [Rv1427c] or fadD25 [Rv1521] or fadD24 [Rv1529] or fadD1 [Rv1750c] or fadD31 [Rv1925] or fadD15 [Rv2187] or fadD35 [Rv2505c] or fadD9 [Rv2590] or fadD26 [Rv2930] or fadD28 [Rv2941] or fadD22 [Rv2948c] or fadD29 [Rv2950c] or fadD13 [Rv3089] or fadD17 [Rv3506] or fadD18 [Rv3513c] or fadD19 [Rv3515c] or fadD3 [Rv3561] or fadD32 [Rv3801c] or fadD23 [Rv3826]

777. R915
   -> NONADECANOATE  (cytosol)
   Genes: unknown gene

778. R916
   -> HEXADECANOATE  (cytosol)
   Genes: unknown gene

779. R917
   -> 9-HEXADECENOATE  (cytosol)
   Genes: unknown gene

780. R542
   9-HEXADECENOATE + ATP + COA -> PPi + 9-HEXADECENOYL-COA + AMP  (cytosol)
   Genes: fadD34 [Rv0035] or fadD10 [Rv0099] or fadD7 [Rv0119] or fadD5 [Rv0166] or fadD4 [Rv0214] or fadD2 [Rv0270] or Rv0275c or fadD30 [Rv0404] or fadD8 [Rv0551c] or Rv0852 or fadD14 [Rv1058] or fadD21 [Rv1185c] or fadD36 [Rv1193] or fadD6 [Rv1206] or mbtM [Rv1345] or fadD12 [Rv1427c] or fadD25 [Rv1521] or fadD24 [Rv1529] or fadD1 [Rv1750c] or fadD31 [Rv1925] or fadD15 [Rv2187] or fadD35 [Rv2505c] or fadD9 [Rv2590] or fadD26 [Rv2930] or fadD28 [Rv2941] or fadD22 [Rv2948c] or fadD29 [Rv2950c] or fadD13 [Rv3089] or fadD17 [Rv3506] or fadD18 [Rv3513c] or fadD19 [Rv3515c] or fadD3 [Rv3561] or fadD32 [Rv3801c] or fadD23 [Rv3826]

781. R918
   -> 9-OCTADECENOATE  (cytosol)
   Genes: unknown gene

782. R919
   -> PENTADECANOATE  (cytosol)
   Genes: unknown gene

783. R920
   -> ddca  (cytosol)
   Genes: unknown gene

784. R539
   ddca + ATP + COA -> DODECANOYL-COA + PPi + AMP  (cytosol)
   Genes: fadD34 [Rv0035] or fadD10 [Rv0099] or fadD7 [Rv0119] or fadD5 [Rv0166] or fadD4 [Rv0214] or fadD2 [Rv0270] or Rv0275c or fadD30 [Rv0404] or fadD8 [Rv0551c] or Rv0852 or fadD14 [Rv1058] or fadD21 [Rv1185c] or fadD36 [Rv1193] or fadD6 [Rv1206] or mbtM [Rv1345] or fadD12 [Rv1427c] or fadD25 [Rv1521] or fadD24 [Rv1529] or fadD1 [Rv1750c] or fadD31 [Rv1925] or fadD15 [Rv2187] or fadD35 [Rv2505c] or fadD9 [Rv2590] or fadD26 [Rv2930] or fadD28 [Rv2941] or fadD22 [Rv2948c] or fadD29 [Rv2950c] or fadD13 [Rv3089] or fadD17 [Rv3506] or fadD18 [Rv3513c] or fadD19 [Rv3515c] or fadD3 [Rv3561] or fadD32 [Rv3801c] or fadD23 [Rv3826]

785. R921
   -> TAGcat  (cytosol)
   Genes: unknown gene

786. R571b
   1.16 TAGcat <-> TAGbio  (cytosol)
   Genes: unknown gene

787. R572
   TAGcat -> 0.1 9-OCTADECENOATE + 0.1 tetracosanoate + 0.1 OCTADECANOATE + 0.1 NONADECANOATE + 0.1 EICOSANOATE + DAG + 0.2 HEXADECANOATE + 0.1 HEXACOSANOATE + 0.1 PENTADECANOATE  (cytosol)
   Genes: lipY [Rv3097c]

788. R922
   -> PHOSPHATIDYLCHOLINE  (cytosol)
   Genes: unknown gene

789. R590
   PHOSPHATIDYLCHOLINE -> DAG  (cytosol)
   Genes: lipW [Rv0217c] or lipC [Rv0220] or lipG [Rv0646c] or lipU [Rv1076] or Rv1104 or Rv1105 or nlhH [Rv1399c] or lipI [Rv1400c] or lipO [Rv1426c] or lipL [Rv1497] or Rv1755c or lipJ [Rv1900c] or lipD [Rv1923] or lipT [Rv2045c] or lipM [Rv2284] or plcC [Rv2349c] or plcB [Rv2350c] or plcA [Rv2351c] or mbtJ [Rv2385] or lipP [Rv2463] or lipQ [Rv2485c] or lipN [Rv2970c] or lipR [Rv3084] or mesT [Rv3176c] or lipV [Rv3203] or lipF [Rv3487c] or lipE [Rv3775]

790. R924
   -> FE3 + CIT  (cytosol)
   Genes: unknown gene

791. R925
   -> BIOT  (cytosol)
   Genes: unknown gene

792. R926
   -> CO-II  (cytosol)
   Genes: unknown gene

793. R927
   -> MO2  (cytosol)
   Genes: unknown gene

794. R928
   BSA ->  (cytosol)
   Genes: unknown gene

795. R929
   -> ELECTROPHILE-X  (cytosol)
   Genes: unknown gene

796. R930
   -> H2X  (cytosol)
   Genes: unknown gene

797. R931
   -> N-ACETYL-S-CONJUGATE  (cytosol)
   Genes: unknown gene